A KEGG organism pathway
Organism: Sphingobium sp. YG1 (Prokaryotes > Bacteria > Alphaproteobacteria > Sphingobium)
Projected from a reference pathway through KEGG orthologs, so not all of it need apply to this organism.

[Reactions]
  Homogentisate => 4-Maleylacetoacetate. Homogentisate + Oxygen <=> 4-Maleylacetoacetate (R02519, EC 1.13.11.5). Catalysed by homogentisate 1,2-dioxygenase: YGS_C2P1027.
  4-Maleylacetoacetate <=> 4-Fumarylacetoacetate (R03181, EC 5.2.1.2). Catalysed by maleylacetoacetate isomerase: YGS_C2P0943.
  4-Fumarylacetoacetate => Fumarate + Acetoacetate. Acetoacetate + Fumarate <=> 4-Fumarylacetoacetate + H2O (R01364, EC 3.7.1.2). Catalysed by fumarylacetoacetase: YGS_C2P1026; fumarylacetoacetate (FAA) hydrolase: YGS_C2P0781.
  Acrylamide => Acrylic acid. Acrylic acid + Ammonia <=> Acrylamide + H2O (R05551, EC 3.5.1.4). Catalysed by amidase: YGS_C2P1356.
  Phenylacetaldehyde => Phenylacetic acid. Phenylacetaldehyde + NAD+ + H2O <=> Phenylacetic acid + NADH + H+ (R02536, EC 1.2.1.39). Catalysed by phenylacetaldehyde dehydrogenase: YGS_C1P1368, YGS_C2P0400.
  2-Phenylacetamide => Phenylacetic acid. 2-Phenylacetamide + H2O <=> Phenylacetic acid + Ammonia (R02540, EC 3.5.1.4). Catalysed by amidase: YGS_C2P1356.

Name of this pathway: Styrene degradation - Sphingobium sp. YG1
KEGG pathway spyg00643
Class: Metabolism > Xenobiotics biodegradation and metabolism
